One subsystem of AGORA2 Enterococcus faecium E1071, a genome-scale metabolic model of Enterococcus faecium E1071, version 2.01: 8 reactions and 2 genes.

reaction | equation | compartment | EC | gene rule | PMID
adenosylcobinamide amidohydrolase | adenosyl-cobyric acid + 1-Aminopropan-2-ol <=> Adenosyl cobinamide + H2O | cytosol | 3.5.1.90 | WP_002295094.1 | -
Adenosyl cobinamide kinase | Adenosyl cobinamide + ATP => Adenosyl cobinamide phosphate + ADP + H+ | cytosol | 2.7.1.156 | EFME1071_RS05880 | -
Adenosyl cobinamide phosphate guanyltransferase | Adenosyl cobinamide phosphate + GTP + H+ => Adenosine-GDP-cobinamide + Diphosphate | cytosol | 2.7.1.156 | - | -
Adenosylcobalamin 5-phosphate synthase | Adenosine-GDP-cobinamide + N1-(alpha-D-ribosyl)-5,6-dimethylbenzimidazole => Adenosylcobalamin + GMP + H+ | cytosol | 3.1.3.73 | - | -
Adenosyl cobinamide kinase (GTP) | Adenosyl cobinamide + GTP => Adenosyl cobinamide phosphate + GDP + H+ | cytosol | 2.7.1.156 | EFME1071_RS05880 | -
Cobinamide adenyltransferase | ATP + Cobinamide + H+ <=> Adenosyl cobinamide + triphosphate(5-) | cytosol | 2.5.1.17 | - | -
Oxygen Independent coproporphyrinogen-III oxidase | 2 S-Adenosyl-L-methionine + Coproporphyrinogen III => 2 CO2 + 2 5-Deoxyadenosine + 2 L-methionine + Protoporphyrinogen IX | cytosol | 1.3.99.22 | - | -
alpha-ribazole 5-phosphate phosphatase | N1-(5-Phospho-alpha-D-ribosyl)-5,6-dimethylbenzimidazole + H2O => phosphate + N1-(alpha-D-ribosyl)-5,6-dimethylbenzimidazole | cytosol | 3.1.3.- | - | -

Genes: WP_002295094.1, EFME1071_RS05880

Subsystem: Vitamin B12 metabolism